Transport in Arabidopsis thaliana
Subsystem of iRS1597 (opencobra/m_model_collection), a genome-scale metabolic model of Arabidopsis thaliana. It holds 90 reactions.
The model file names no subsystems; reactions are grouped by the subsystem or pathway that their identifiers have in BiGG, VMH, KEGG or MetaCyc, so a group may be only a fragment of its pathway.

- Starch [plastid] -> C00369_biomass [cytoplasm]. Starch drain, no gene assigned.
- Pyruvate [cytoplasm] <-> Pyruvate [mitochondrion]. Pyruvate transporter, no gene assigned.
- L-Serine [mitochondrion] <-> L-Serine [cytoplasm]. Serine transporter, no gene assigned.
- L-Serine [cytoplasm] <-> L-Serine [peroxisome]. Serine transporter, no gene assigned.
- ATP [cytoplasm] <-> ATP [mitochondrion]. ATP transporter, no gene assigned.
- ADP [cytoplasm] <-> ADP [mitochondrion]. ADP transporter, no gene assigned.
- AMP [cytoplasm] <-> AMP [mitochondrion]. AMP transporter, no gene assigned.
- CoA [cytoplasm] <-> CoA [mitochondrion]. CoA, no gene assigned.
- CO2 [cytoplasm] <-> CO2 [mitochondrion]. CO2 transporter, no gene assigned.
- Acetate [cytoplasm] <-> Acetate [mitochondrion]. Acetate transporter, no gene assigned.
- Orthophosphate [cytoplasm] <-> Orthophosphate [mitochondrion]. Phosphate transporter/Dicarboxylate translocator, no gene assigned.
- (S)-Malate [cytoplasm] <-> (S)-Malate [mitochondrion]. Malate transporter/Dicarboxylate translocator, no gene assigned.
- H2O [cytoplasm] <-> H2O [mitochondrion]. H2O transporter, no gene assigned.
- H+ [cytoplasm] <-> H+ [mitochondrion]. Proton transporter, no gene assigned.
- L-Glutamine [cytoplasm] <-> L-Glutamine [mitochondrion]. Glutamine transporter, no gene assigned.
- Thiamin diphosphate [cytoplasm] <-> Thiamin diphosphate [mitochondrion]. ThPP transporter, no gene assigned.
- Oxygen [cytoplasm] <-> Oxygen [mitochondrion]. Oxigen transport, no gene assigned.
- NH3 [cytoplasm] <-> NH3 [mitochondrion]. NH3 transport, no gene assigned.
- Succinate [cytoplasm] <-> Succinate [mitochondrion]. Succinate transporter, no gene assigned.
- Diphosphate [cytoplasm] <-> Diphosphate [mitochondrion]. Phosphate transporter/Dicarboxylate translocator, no gene assigned.
- Isocitrate [cytoplasm] <-> Isocitrate [mitochondrion]. Isocitrate transporter, no gene assigned.
- L-Ornithine [cytoplasm] <-> L-Ornithine [mitochondrion]. L-Ornithine transporter, no gene assigned.
- L-Citrulline [cytoplasm] <-> L-Citrulline [mitochondrion]. L-Citrulline transporter, no gene assigned.
- Citrate [cytoplasm] <-> Citrate [mitochondrion]. Citrate transporter, no gene assigned.
- L-Aspartate [cytoplasm] <-> L-Aspartate [mitochondrion]. Aspartate transporter, no gene assigned.
- L-Glutamate [cytoplasm] <-> L-Glutamate [mitochondrion]. Glutamate transporter, no gene assigned.
- Oxaloacetate [cytoplasm] <-> Oxaloacetate [mitochondrion]. Oxaloacetate transporter, no gene assigned.
- 2-Oxoglutarate [cytoplasm] <-> 2-Oxoglutarate [mitochondrion]. alpha-ketoglutarate transporters, no gene assigned.
- Glycine [cytoplasm] <-> Glycine [mitochondrion]. Glycine transporter, no gene assigned.
- alpha-D-Glucose [cytoplasm] <-> alpha-D-Glucose [plastid]. Glucose translocator, no gene assigned.
- Orthophosphate [cytoplasm] <-> Orthophosphate [plastid]. Phosphate transporter/Dicarboxylate translocator, no gene assigned.
- (S)-Malate [cytoplasm] <-> (S)-Malate [plastid]. Malate transporter, no gene assigned.
- Oxaloacetate [cytoplasm] <-> Oxaloacetate [plastid]. Oxaloacetate transporter, no gene assigned.
- Sulfate [cytoplasm] <-> Sulfate [plastid]. Sulfate transporter, no gene assigned.
- NH3 [cytoplasm] <-> NH3 [plastid]. NH3 transport, no gene assigned.
- Nitrite [cytoplasm] <-> Nitrite [plastid]. Nitrite transporter, no gene assigned.
- Maltose [plastid] <-> Maltose [cytoplasm]. Maltose transporter, no gene assigned.
- Glycolate [cytoplasm] <-> Glycolate [plastid]. Glycolate transporter, no gene assigned.
- 2-Oxoglutarate [cytoplasm] <-> 2-Oxoglutarate [plastid]. alpha-ketoglutarate translocator, no gene assigned.
- H2O [cytoplasm] <-> H2O [plastid]. H2O transport, no gene assigned.
- CO2 [cytoplasm] <-> CO2 [plastid]. CO2 fixation, no gene assigned.
- ATP [cytoplasm] <-> ATP [plastid]. ATP transporter, no gene assigned.
- ADP [cytoplasm] <-> ADP [plastid]. ADP transporter, no gene assigned.
- H+ [cytoplasm] <-> H+ [plastid]. Proton transporter, no gene assigned.
- L-Glutamate [cytoplasm] <-> L-Glutamate [plastid]. Glutamate transporter, no gene assigned.
- Oxygen [cytoplasm] <-> Oxygen [plastid]. Oxigen transport, no gene assigned.
- Diphosphate [cytoplasm] <-> Diphosphate [plastid]. Phosphate transporter/Dicarboxylate translocator, no gene assigned.
- L-Glutamine [cytoplasm] <-> L-Glutamine [plastid]. Glutamine transporter, no gene assigned.
- L-Ornithine [cytoplasm] <-> L-Ornithine [plastid]. L-Ornithine transporter, no gene assigned.
- Pyruvate [cytoplasm] <-> Pyruvate [plastid]. Pyruvate transporter, no gene assigned.
- L-Citrulline [cytoplasm] <-> L-Citrulline [plastid]. L-Citrulline transporter, no gene assigned.
- Hexadecanoic acid [plastid] -> Hexadecanoic acid [cytoplasm]. Fatty accid in plastid, no gene assigned.
- Hexadecanoic acid [cytoplasm] <-> Hexadecanoic acid [peroxisome]. Fatty acid transporter(for beta oxidation), no gene assigned.
- Phosphoenolpyruvate [cytoplasm] <-> Phosphoenolpyruvate [plastid]. phosphoenolpyruvate transporter, no gene assigned.
- 2-Phospho-D-glycerate [cytoplasm] <-> 2-Phospho-D-glycerate [plastid]. 2-phosphoglycerate transporter, no gene assigned.
- alpha-D-Glucose 6-phosphate [cytoplasm] <-> alpha-D-Glucose 6-phosphate [plastid]. alpha-D-Glucose 6-phosphate transporter, no gene assigned.
- D-Glyceraldehyde 3-phosphate [cytoplasm] <-> D-Glyceraldehyde 3-phosphate [plastid]. Triose phosphate translocator (G3P), no gene assigned.
- Glycerone phosphate [cytoplasm] <-> Glycerone phosphate [plastid]. Triose phosphate trasnlocator (glyceroneP), no gene assigned.
- 3-Phospho-D-glycerate [cytoplasm] <-> 3-Phospho-D-glycerate [plastid]. Triose phosphate translocator (3-phosphoglycerate), no gene assigned.
- Sulfate [cytoplasm] <-> Sulfate [vacuole]. Sulfate transporter, no gene assigned.
- (S)-Malate [cytoplasm] <-> (S)-Malate [vacuole]. Malate transporter, no gene assigned.
- Nitrate [cytoplasm] <-> Nitrate [vacuole]. Nitrate transporter, no gene assigned.
- Sucrose [cytoplasm] <-> Sucrose [vacuole]. Sucrose transporter, no gene assigned.
- Citrate [cytoplasm] <-> Citrate [vacuole]. Citrate transporter, no gene assigned.
- Glycine [cytoplasm] <-> Glycine [peroxisome]. Glycine transport, no gene assigned.
- Diphosphate [cytoplasm] <-> Diphosphate [peroxisome]. Phosphate transporter/Dicarboxylate translocator, no gene assigned.
- H2O [cytoplasm] <-> H2O [peroxisome]. H2O transporter, no gene assigned.
- Oxygen [cytoplasm] <-> Oxygen [peroxisome]. Oxigen transport, no gene assigned.
- D-Glycerate [peroxisome] <-> D-Glycerate [cytoplasm]. Glycerate transport, no gene assigned.
- D-Glycerate [cytoplasm] <-> D-Glycerate [plastid]. Glycerate transport, no gene assigned.
- Citrate [cytoplasm] <-> Citrate [peroxisome]. Citrate transporter, no gene assigned.
- Succinate [cytoplasm] <-> Succinate [peroxisome]. Succinate transporter, no gene assigned.
- Isocitrate [cytoplasm] <-> Isocitrate [peroxisome]. Isocitrate transporter, no gene assigned.
- Oxaloacetate [cytoplasm] <-> Oxaloacetate [peroxisome]. Oxaloacetate transporter, no gene assigned.
- H+ [cytoplasm] <-> H+ [peroxisome]. Proton transporter, no gene assigned.
- CoA [cytoplasm] <-> CoA [peroxisome]. CoA, no gene assigned.
- Glycolate [cytoplasm] <-> Glycolate [peroxisome]. Glycolate transporter, no gene assigned.
- 2-Oxoglutarate [cytoplasm] <-> 2-Oxoglutarate [peroxisome]. alpha-ketoglutarate translocator, no gene assigned.
- L-Glutamate [cytoplasm] <-> L-Glutamate [peroxisome]. Glutamate translocator, no gene assigned.
- (S)-Malate [cytoplasm] <-> (S)-Malate [peroxisome]. Malate transporter/Dicarboxylate translocator, no gene assigned.
- ATP [cytoplasm] <-> ATP [peroxisome]. ATP transporter, no gene assigned.
- AMP [cytoplasm] <-> AMP [peroxisome]. AMP transporter, no gene assigned.
- Folate [cytoplasm] -> Folate [vacuole]. V0001, no gene assigned.
- Riboflavin [cytoplasm] -> Riboflavin [vacuole]. V0002, no gene assigned.
- Biotin [cytoplasm] -> Biotin [vacuole]. V0003, no gene assigned.
- Chlorophyll a [cytoplasm] -> Chlorophyll a [vacuole]. V0004, no gene assigned.
- Ubiquinone [cytoplasm] -> Ubiquinone [vacuole]. V0005, no gene assigned.
- Thiamine [cytoplasm] -> Thiamine [vacuole]. V0006, no gene assigned.
- Nicotinamide [cytoplasm] -> Nicotinamide [vacuole]. V0007, no gene assigned.
- CoA [cytoplasm] -> CoA [vacuole]. V0008, no gene assigned.